1208_or_mb1_mdr_rdr_dp_mb2_lib_bz_fix (JorgeAEP/JorgeEspejel_MasterThesis): Phenylalanine metabolism
Organism: an organism or community that the file does not name
4 reactions and 7 genes.
The model file names no subsystems; reactions are grouped by the subsystem or pathway that their identifiers have in BiGG, VMH, KEGG or MetaCyc, so a group may be only a fragment of its pathway.

1. Phenethylamine oxidase, EC 1.4.3.21, 1.4.3.22, 1.4.3.4, 1.4.3.6
   H2O + O2 + Phenethylamine → Hydrogen peroxide + Ammonium + Phenylacetaldehyde  (cytosol)
   Rhea 25265, 25266; KEGG R02613; MetaNetX MNXR102461

2. Phenylacetyl-CoA oxygenase/reductase
   Hydrogen + O2 + Phenylacetyl-CoA → 1,2-Dihydroxy-1,2-dihydrophenylacetyl-CoA  (cytosol)
   Genes: GJPKOK_01013 and GJPKOK_01014 and GJPKOK_01015 and GJPKOK_01016 and GJPKOK_01017
   MetaNetX MNXR102613

3. D Amino acid dehydrogenase  phe D
   Flavin adenine dinucleotide oxidized + H2O + D-phenylalanine → Flavin adenine dinucleotide reduced + Ammonium + Phenylpyruvate  (cytosol)
   Genes: GJPKOK_02742

4. Phenylpyruvate:oxygen oxidoreductase (hydroxylating,decarboxylating), EC 1.13.11.27
   O2 + Phenylpyruvate → 2-Hydroxyphenylacetate + CO2  (cytosol)
   Genes: GJPKOK_01840
   Rhea 31107, 31108; KEGG R01372; MetaNetX MNXR126511

Genes: GJPKOK_01013, GJPKOK_01014, GJPKOK_01015, GJPKOK_01016, GJPKOK_01017, GJPKOK_02742, GJPKOK_01840